Cardiolipin Biosynthesis CL(a-13:0/i-12:0/a-15:0/a-13:0)[rac] (SMP0375190)

Organism: Homo sapiens
Category: Metabolite Pathway / Metabolic

Reactions among these elements
1. Dihydroxyacetone phosphate + NADH => Glycerol 3-phosphate + NAD; catalysed by Glycerol-3-phosphate dehydrogenase [NAD(+)], cytoplasmic (GPD1)
2. Anteisotridecanoyl-CoA + Glycerol 3-phosphate => Coenzyme A + LysoPA(a-13:0/0:0); catalysed by Glycerol-3-phosphate acyltransferase (GPAM)
3. LysoPA(a-13:0/0:0) + Isododecanoyl-CoA => PA(a-13:0/i-12:0) + Coenzyme A; catalysed by 1-Acyl-sn-glycerol-3-phosphate acyltransferase epsilon (AGPAT5)
4. Cytidine triphosphate + PA(a-13:0/i-12:0) => Pyrophosphate + CDP-DG(a-13:0/i-12:0); catalysed by Phosphatidate cytidylyltransferase 2 (CDS2)
5. CDP-DG(a-13:0/i-12:0) + Glycerol 3-phosphate => PGP(a-13:0/i-12:0) + Cytidine monophosphate; catalysed by CDP-diacylglycerol--glycerol-3-phosphate 3-phosphatidyltransferase, mitochondrial (PGS1)

Proteins
Glycerol-3-phosphate dehydrogenase [NAD(+)], cytoplasmic (GPD1, P21695); 1-Acyl-sn-glycerol-3-phosphate acyltransferase epsilon (AGPAT5, Q9NUQ2); Phosphatidate cytidylyltransferase 2 (CDS2, O95674); CDP-diacylglycerol--glycerol-3-phosphate 3-phosphatidyltransferase, mitochondrial (PGS1, Q32NB8); Phosphatidylglycerophosphatase and protein-tyrosine phosphatase 1 (PTPMT1, Q8WUK0); Cardiolipin synthase (CRLS1, Q9UJA2); Glycerol-3-phosphate acyltransferase

Genes in the diagram
GPAM

Metabolites
Anteisotridecanoyl-CoA; CDP-DG(a-13:0/i-12:0); CDP-DG(a-15:0/a-13:0); Coenzyme A; Cytidine monophosphate; Cytidine triphosphate; Dihydroxyacetone phosphate; Glycerol 3-phosphate; Hydrogen Ion; Isododecanoyl-CoA; LysoPA(a-13:0/0:0); NAD; NADH; PA(a-13:0/i-12:0); PG(16:0/16:0); PGP(a-13:0/i-12:0); Phosphate; Pyrophosphate; Water

Description
Cardiolipin (CL) is an important component of the inner mitochondrial membrane where it constitutes about 20% of the total lipid composition. It is essential for the optimal function of numerous enzymes that are involved in mitochondrial energy metabolism (Wikipedia). Cardiolipin biosynthesis occurs mainly in the mitochondria, but there also exists an alternative synthesis route for CDP-diacylglycerol that takes place in the endoplasmic reticulum. This second route may supplement this pathway. All membrane-localized enzymes are coloured dark green in the image. First, dihydroxyacetone phosphate (or glycerone phosphate) from glycolysis is used by the cytosolic enzyme glycerol-3-phosphate dehydrogenase [NAD(+)] to synthesize sn-glycerol 3-phosphate. Second, the mitochondrial outer membrane enzyme glycerol-3-phosphate acyltransferase esterifies an acyl-group to the sn-1 position of sn-glycerol 3-phosphate to form 1-acyl-sn-glycerol 3-phosphate (lysophosphatidic acid or LPA). Third, the enzyme 1-acyl-sn-glycerol-3-phosphate acyltransferase converts LPA into phosphatidic acid (PA or 1,2-diacyl-sn-glycerol 3-phosphate) by esterifying an acyl-group to the sn-2 position of the glycerol backbone. PA is then transferred to the inner mitochondrial membrane to continue cardiolipin synthesis. Fourth, magnesium-dependent phosphatidate cytidylyltransferase catalyzes the conversion of PA into CDP-diacylglycerol. Fifth, CDP-diacylglycerol--glycerol-3-phosphate 3-phosphatidyltransferase synthesizes phosphatidylglycerophosphate (PGP). Sixth, phosphatidylglycerophosphatase and protein-tyrosine phosphatase dephosphorylates PGP to form phosphatidylglycerol (PG). Last, cardiolipin synthase catalyzes the synthesis of cardiolipin by transferring a phosphatidyl group from a second CDP-diacylglycerol to PG. It requires a divalent metal cation cofactor.

References
PMID 16678169, PMID 21173190, PMID 22409430, PMID 16460752, PMID 24549054, PMID 7772607, PMID 14702039, PMID 17974005